One subsystem of Lactobacillus sp. FMNP02 (Tjmoutinho/Lactobacillus), a genome-scale metabolic model of Lactobacillus sp. FMNP02: 23 reactions and 33 genes.
The model file names no subsystems; reactions are grouped by the subsystem or pathway that their identifiers have in BiGG, VMH, KEGG or MetaCyc, so a group may be only a fragment of its pathway.

1. ATP:oxaloacetate carboxy-lyase (transphosphorylating;phosphoenolpyruvate-forming), EC 4.1.1.49
   ATP + Oxaloacetate -> ADP + CO2 + Phosphoenolpyruvate  (cytosol)
   Genes: 1590063_._3_._peg_._1049

2. ITP:oxaloacetate carboxy-lyase (adding ITP; phosphoenolpyruvate-forming), EC 4.1.1.32
   Oxaloacetate + ITP <-> CO2 + Phosphoenolpyruvate + IDP  (cytosol)
   Genes: 1590063_._3_._peg_._841

3. ATP:pyruvate 2-O-phosphotransferase, EC 2.7.1.40
   ATP + Pyruvate <-> ADP + Phosphoenolpyruvate + H+  (cytosol)
   Genes: 1590063_._3_._peg_._560

4. 2-phospho-D-glycerate hydro-lyase (phosphoenolpyruvate-forming), EC 4.2.1.11
   2-Phospho-D-glycerate <-> H2O + Phosphoenolpyruvate  (cytosol)
   Genes: 1590063_._3_._peg_._172

5. Salicin 6-phosphate glucohydrolase, EC 3.2.1.86
   H2O + Salicin-6P -> beta-D-Glucose 6-phosphate + Saligenin  (cytosol)
   Genes: (1590063_._3_._peg_._1328 or 1590063_._3_._peg_._1741 or 1590063_._3_._peg_._2325 or 1590063_._3_._peg_._2502 or 1590063_._3_._peg_._2568 or 1590063_._3_._peg_._2570 or 1590063_._3_._peg_._303) or (1590063_._3_._peg_._1328 or 1590063_._3_._peg_._1741 or 1590063_._3_._peg_._2325 or 1590063_._3_._peg_._2502 or 1590063_._3_._peg_._2568 or 1590063_._3_._peg_._2570 or 1590063_._3_._peg_._303)

6. beta-D-Glucose 6-phosphate ketol-isomerase, EC 5.3.1.9
   beta-D-Glucose 6-phosphate <-> D-fructose-6-phosphate  (cytosol)
   Genes: 1590063_._3_._peg_._323

7. ATP:beta-D-glucose 6-phosphotransferase, EC 2.7.1.1, 2.7.1.2
   ATP + beta-D-Glucose <-> ADP + H+ + beta-D-Glucose 6-phosphate  (cytosol)
   Genes: 1590063_._3_._peg_._873

8. alpha-D-Glucose 6-phosphate ketol-isomerase, EC 5.1.3.15, 5.3.1.9
   D-glucose-6-phosphate <-> beta-D-Glucose 6-phosphate  (cytosol)
   Genes: 1590063_._3_._peg_._323

9. D-Glyceraldehyde-3-phosphate:NAD+ oxidoreductase(phosphorylating), EC 1.2.1.12, 1.2.1.59
   NAD + Phosphate + Glyceraldehyde3-phosphate <-> NADH + H+ + 1,3-Bisphospho-D-glycerate  (cytosol)
   Genes: 1590063_._3_._peg_._169

10. ATP:3-phospho-D-glycerate 1-phosphotransferase, EC 2.7.2.3
   ATP + 3-Phosphoglycerate <-> ADP + 1,3-Bisphospho-D-glycerate  (cytosol)
   Genes: 1590063_._3_._peg_._170

11. 3-phospho-D-glycerate 1,2-phosphomutase, EC 5.4.2.1, 5.4.2.4
   H+ + 1,3-Bisphospho-D-glycerate <-> DPG  (cytosol)
   Genes: 1590063_._3_._peg_._142

12. GTP:oxaloacetate carboxy-lyase (adding GTP;phosphoenolpyruvate-forming), EC 4.1.1.32
   Oxaloacetate + GTP -> CO2 + GDP + Phosphoenolpyruvate  (cytosol)
   Genes: 1590063_._3_._peg_._841

13. (S)-Lactate:NAD+ oxidoreductase, EC 1.1.1.27
   NAD + L-Lactate <-> NADH + Pyruvate + H+  (cytosol)
   Genes: (1590063_._3_._peg_._1770 or 1590063_._3_._peg_._2601 or 1590063_._3_._peg_._2658 or 1590063_._3_._peg_._503) or (1590063_._3_._peg_._1770 or 1590063_._3_._peg_._2601 or 1590063_._3_._peg_._2658 or 1590063_._3_._peg_._503)

14. pyruvate:thiamin diphosphate acetaldehydetransferase (decarboxylating), EC 1.2.4.1, 2.2.1.6, 4.1.1.1
   Pyruvate + TPP + H+ -> CO2 + 2-Hydroxyethyl-ThPP  (cytosol)
   Genes: 1590063_._3_._peg_._1065 or (1590063_._3_._peg_._499 and 1590063_._3_._peg_._500)

15. 2-(alpha-Hydroxyethyl)thiamine diphosphate:lipoamide, EC 1.2.4.1
   Lipoamide + 2-Hydroxyethyl-ThPP <-> TPP + S-Acetyldihydrolipoamide  (cytosol)
   Genes: 1590063_._3_._peg_._499 and 1590063_._3_._peg_._500

16. acetyl-CoA:enzyme N6-(dihydrolipoyl)lysine S-acetyltransferase, EC 2.3.1.12
   Acetyl-CoA + Dihydrolipoamide <-> CoA + S-Acetyldihydrolipoamide  (cytosol)
   Genes: 1590063_._3_._peg_._501

17. D-glyceraldehyde-3-phosphate aldose-ketose-isomerase, EC 5.3.1.1
   Glyceraldehyde3-phosphate <-> Glycerone-phosphate  (cytosol)
   Genes: 1590063_._3_._peg_._2024 or 1590063_._3_._peg_._171

18. D-Glucose-1-phosphate:D-glucose-1-phosphate 6-phosphotransferase, EC 2.7.1.41
   2 H+ + 2 Glucose-1-phosphate <-> D-Glucose + alpha-D-glucose-1,6-biphosphate  (cytosol)
   Genes: 1590063_._3_._peg_._2435

19. D-glucose 1-epimerase, EC 5.1.3.3
   D-Glucose <-> beta-D-Glucose  (cytosol)
   Genes: 1590063_._3_._peg_._1016 or 1590063_._3_._peg_._1726

20. Arbutin 6-phosphate glucohydrolase, EC 3.2.1.86
   H2O + Arbutin-6P -> Quinol + beta-D-Glucose 6-phosphate  (cytosol)
   Genes: (1590063_._3_._peg_._1328 or 1590063_._3_._peg_._1741 or 1590063_._3_._peg_._2325 or 1590063_._3_._peg_._2502 or 1590063_._3_._peg_._2568 or 1590063_._3_._peg_._2570 or 1590063_._3_._peg_._303) or (1590063_._3_._peg_._1328 or 1590063_._3_._peg_._1741 or 1590063_._3_._peg_._2325 or 1590063_._3_._peg_._2502 or 1590063_._3_._peg_._2568 or 1590063_._3_._peg_._2570 or 1590063_._3_._peg_._303)

21. 2-Phospho-D-glycerate 2,3-phosphomutase, EC 5.4.2.1, 5.4.2.11, 5.4.2.12
   2-Phospho-D-glycerate <-> 3-Phosphoglycerate  (cytosol)
   Genes: 1590063_._3_._peg_._1275 or 1590063_._3_._peg_._1481

22. Ethanol:NAD+ oxidoreductase, EC 1.1.1.1, 1.1.1.71
   NAD + Ethanol <-> NADH + H+ + Acetaldehyde  (cytosol)
   Genes: 1590063_._3_._peg_._1619 or 1590063_._3_._peg_._1619

23. alpha-D-Glucose 1-phosphate 1,6-phosphomutase, EC 5.4.2.2, 5.4.2.5
   Glucose-1-phosphate <-> D-glucose-6-phosphate  (cytosol)
   Genes: 1590063_._3_._peg_._181

Subsystem: Glycolysis / Gluconeogenesis